Starch and sucrose metabolism in Listeria monocytogenes SLCC7179
Subsystem of Path2Models BMID000000142397, a genome-scale metabolic model of Listeria monocytogenes SLCC7179. It holds 20 reactions and 18 genes.
The model assigns no subsystems; reactions are grouped by the KEGG pathway of their KEGG reaction, so a group may be only a fragment of its pathway. Arrows are two-way because the pipeline did not curate directions.

reaction | equation | compartment | EC | gene rule | PMID
MNXR35757_i: alpha-D-Glucose 6-phosphate ketol-isomerase | beta-D-fructofuranose 6-phosphate(2-) ⇌ alpha-D-glucose 6-phosphate(2-) | intracellular | 5.3.1.9 | LMOSLCC7179_2282 | -
MNXR34277_i: alpha-D-Glucose 1-phosphate 1,6-phosphomutase | alpha-D-glucose 6-phosphate(2-) ⇌ alpha-D-glucose 1-phosphate(2-) | intracellular | 5.4.2.10, 5.4.2.2, 5.4.2.5, 5.4.2.6, 5.4.2.8 | LMOSLCC7179_2386 | -
MNXR37123_i: UTP:alpha-D-glucose-1-phosphate uridylyltransferase | H(+) + diphosphate(3-) + UDP-D-glucose(2-) ⇌ H(+) + UTP (3-) + alpha-D-glucose 1-phosphate(2-) | intracellular | 2.7.7.9 | LMOSLCC7179_1059 | -
MNXR34806_i: sucrose:phosphate alpha-D-glucosyltransferase | sucrose + phosphate ⇌ beta-D-fructofuranose + alpha-D-glucose 1-phosphate(2-) | intracellular | 2.4.1.7 | LMOSLCC7179_2707 or LMOSLCC7179_2810 | -
MNXR35952_i: ATP:D-fructose 6-phosphotransferase | H(+) + ADP + beta-D-fructofuranose 6-phosphate(2-) ⇌ beta-D-fructofuranose + ATP | intracellular | 2.7.1.1, 2.7.1.4 | LMOSLCC7179_0790 | -
MNXR11052_i: sucrose alpha-glucohydrolase | sucrose + H2O ⇌ beta-D-fructofuranose + alpha-D-glucose | intracellular | 3.2.1.20, 3.2.1.21, 3.2.1.22, 3.2.1.26, 3.2.1.48 | LMOSLCC7179_0177 | -
MNXR14890_i: ATP:alpha-D-glucose 6-phosphotransferase | H(+) + alpha-D-glucose 6-phosphate(2-) + ADP ⇌ ATP + alpha-D-glucose | intracellular | 2.7.1.1, 2.7.1.2 | LMOSLCC7179_1309 | -
MNXR59493_i: D-Glucoside glucohydrolase | H2O + D-glucoside ⇌ a primary alcohol + alpha-D-glucose | intracellular | 3.2.1.21 | LMOSLCC7179_0359 or LMOSLCC7179_1701 or LMOSLCC7179_2752 | -
MNXR14508_i: maltose glucohydrolase | maltose + H2O ⇌ 2 alpha-D-glucose | intracellular | 3.2.1.20 | LMOSLCC7179_0177 | -
MNXR14893_i: 1,4-alpha-D-Glucan glucohydrolase | starch + H2O ⇌ starch + alpha-D-glucose | intracellular | 3.2.1.10, 3.2.1.3 | LMOSLCC7179_0178 | -
MNXR58100_i: Isomaltose 6-alpha-D-glucanohydrolase | H2O + isomaltose ⇌ D-glucopyranose + alpha-D-glucose | intracellular | 3.2.1.10, 3.2.1.21 | LMOSLCC7179_0178 | -
MNXR14892_i: alpha-D-Glucose 6-phosphate phosphohydrolase | H2O + alpha-D-glucose 6-phosphate(2-) ⇌ phosphate + alpha-D-glucose | intracellular | 3.1.3.9 | LMOSLCC7179_1309 | -
MNXR55962_i: alpha,alpha-Trehalose-6-phosphate phosphoglucohydrolase | H2O + alpha,alpha-trehalose 6-phosphate(2-) ⇌ D-glucopyranose + beta-D-glucose 6-phosphate(2-) | intracellular | 3.2.1.122, 3.2.1.93 | LMOSLCC7179_0839 or LMOSLCC7179_1224 | -
MNXR6562_i: beta-D-Glucose 1-phosphate 1,6-phosphomutase | beta-D-glucose 1-phosphate(2-) ⇌ beta-D-glucose 6-phosphate(2-) | intracellular | 5.4.2.6 | LMOSLCC7179_2801 | -
MNXR14845_i: Maltose:phosphate 1-beta-D-glucosyltransferase | maltose + phosphate ⇌ D-glucopyranose + beta-D-glucose 1-phosphate(2-) | intracellular | 2.4.1.8 | LMOSLCC7179_2097 | -
MNXR59801_i: 1,4-alpha-D-Glucan:1,4-alpha-D-glucan 4-alpha-D-glycosyltransferase | maltose ⇌ D-glucopyranose + linear maltodextrin | intracellular | 2.4.1.25 | LMOSLCC7179_0177 | -
MNXR14507_i: cellobiose glucohydrolase | H2O + cellobiose ⇌ 2 beta-D-glucose | intracellular | 3.2.1.21 | LMOSLCC7179_0359 or LMOSLCC7179_1701 or LMOSLCC7179_2752 | -
MNXR35780_i: 1,4-beta-D-Glucan glucohydrolase | H2O + Cellulose ⇌ beta-D-glucose + Cellulose | intracellular | 3.2.1.21 | LMOSLCC7179_0359 or LMOSLCC7179_1701 or LMOSLCC7179_2752 | -
MNXR15148_i: R02780 | 2 H(+) + alpha,alpha-trehalose 6-phosphate(2-) + Protein histidine ⇌ alpha,alpha-trehalose + Protein N(pi)-phospho-L-histidine | intracellular | 2.7.1.69 | LMOSLCC7179_0998 or LMOSLCC7179_1225 | -
MNXR15560_i: Protein-N(pai)-phosphohistidine:sugar N(pai)-phosphotransferase | 2 H(+) + maltose 6'-phosphate(2-) + Protein histidine ⇌ maltose + Protein N(pi)-phospho-L-histidine | intracellular | 2.7.1.69 | LMOSLCC7179_0998 | -

Genes: LMOSLCC7179_2282, LMOSLCC7179_2386, LMOSLCC7179_1309, LMOSLCC7179_1059, LMOSLCC7179_0790, LMOSLCC7179_0359, LMOSLCC7179_1701, LMOSLCC7179_2752, LMOSLCC7179_0177, LMOSLCC7179_0839, LMOSLCC7179_1224, LMOSLCC7179_2801, LMOSLCC7179_2097, LMOSLCC7179_2707, LMOSLCC7179_2810, LMOSLCC7179_0178, LMOSLCC7179_0998, LMOSLCC7179_1225